No description (dengxiao01/model_contorl): Inositol phosphate metabolism
Organism: Danio rerio
4 reactions and 2 genes.
The model file names no subsystems; reactions are grouped by the subsystem or pathway that their identifiers have in BiGG, VMH, KEGG or MetaCyc, so a group may be only a fragment of its pathway.

1. mnxr188283, EC 2.7.1.134, 2.7.4.21
   1D-myo-inositol 3,4,5,6-tetrakisphosphate + ATP <-> 1D-myo-inositol 1,3,4,5,6-pentakisphosphate + H(+) + ADP  (generic compartment 1)
   Genes: itpk1;zgc:56075
   Rhea 12452, 12453; KEGG R03479; MetaNetX MNXR188283

2. mnxr192570, EC 2.7.1.158
   1D-myo-inositol 1,3,4,5,6-pentakisphosphate + ATP <-> 1D-myo-inositol hexakisphosphate + H(+) + ADP  (generic compartment 1)
   Genes: ippk;ipk1;si:dkey-42i9.3;zgc:110769
   Rhea 20313, 20314; KEGG R05202; MetaNetX MNXR192570

3. mnxr188289, EC 2.7.1.134, 2.7.1.159
   1D-myo-inositol 1,3,4-trisphosphate + ATP <-> 1D-myo-inositol 1,3,4,5-tetrakisphosphate + H(+) + ADP  (generic compartment 1)
   Genes: itpk1;zgc:56075
   Rhea 13253, 13254; KEGG R03428; MetaNetX MNXR188289

4. mnxr188401, EC 2.7.1.127, 2.7.1.159
   1D-myo-inositol 1,3,4-trisphosphate + ATP <-> 1D-myo-inositol 1,3,4,6-tetrakisphosphate + H(+) + ADP  (generic compartment 1)
   Genes: itpk1;zgc:56075
   Rhea 20940, 20941; KEGG R03429; MetaNetX MNXR188401